Others in Thermotoga maritima MSB8
Subsystem of iLJ478 (SBRG/bigg_models_data), a genome-scale metabolic model of Thermotoga maritima MSB8. It holds 10 reactions and 8 genes.

reaction | equation | compartment | EC | gene rule | PMID
Creatinine synthase | Phosphocreatine -> Creatinine + H+ + Phosphate | cytosol | - | S_0001 | -
Creatinine amidohydrolase | Creatinine + H2O -> Creatine | cytosol | 3.5.2.10 | TM_0413 | -
glycerate kinase | ATP + (R)-Glycerate -> D-Glycerate 2-phosphate + ADP + H+ | cytosol | 2.7.1.165, 2.7.1.31 | TM_1585 | -
HCO3 equilibration reaction | CO2 + H2O <-> H+ + Bicarbonate | cytosol | 4.2.1.1 | S_0001 | -
methylglyoxal synthase | Dihydroxyacetone phosphate -> Methylglyoxal + Phosphate | cytosol | 4.2.3.3 | TM_1185 | -
aldose reductase (methylglyoxal) | H+ + Methylglyoxal + Nicotinamide adenine dinucleotide phosphate - reduced -> Acetol + Nicotinamide adenine dinucleotide phosphate | cytosol | 1.1.1, 1.1.1.- | TM_0412 | -
NADH peroxidase | H+ + Hydrogen peroxide + Nicotinamide adenine dinucleotide - reduced -> 2 H2O + Nicotinamide adenine dinucleotide | cytosol | 1.11.1.1 | - | -
Ammomnium proton dissociation | H+ + Ammonia <-> Ammonium | cytosol | - | S_0001 | -
NADH oxidase | H+ + Nicotinamide adenine dinucleotide - reduced + O2 -> Hydrogen peroxide + Nicotinamide adenine dinucleotide | cytosol | 1.6.3.1, 1.6.3.3 | TM_1432 and TM_1433 | -
oxalate decarboxylase | H+ + Oxalate -> CO2 + Formate | cytosol | 4.1.1.2 | TM_1287 | -